# Carbon metabolism - Kwoniella europaea
KEGG pathway ker01200
Organism: Kwoniella europaea (Eukaryotes > Fungi > Basidiomycetes > Tremellomycetes)
Projected from a reference pathway through KEGG orthologs, so not all of it need apply to this organism.
Class: Pathway map

Pentose phosphate pathway (Pentose phosphate cycle) (module M00004, complete in this genome)
Step 1: beta-D-Glucose 6-phosphate => D-Glucono-1,5-lactone 6-phosphate. beta-D-Glucose 6-phosphate + NADP+ <=> D-Glucono-1,5-lactone 6-phosphate + NADPH + H+ (R02736, EC 1.1.1.363, 1.1.1.49). Catalysed by glucose-6-phosphate 1-dehydrogenase: V865_000345 (91099149). Alternatively: beta-D-Glucose 6-phosphate + NAD+ <=> D-Glucono-1,5-lactone 6-phosphate + NADH + H+ (R10907, EC 1.1.1.363). Catalysed by glucose-6-phosphate 1-dehydrogenase: V865_000345.
Step 2: D-Glucono-1,5-lactone 6-phosphate => 6-Phospho-D-gluconate. D-Glucono-1,5-lactone 6-phosphate + H2O <=> 6-Phospho-D-gluconate (R02035, EC 3.1.1.31). Catalysed by 6-phosphogluconolactonase: V865_000546 (91099350), V865_003024 (91101828).
Step 3: 6-Phospho-D-gluconate => D-Ribulose 5-phosphate. 6-Phospho-D-gluconate + NADP+ <=> D-Ribulose 5-phosphate + CO2 + NADPH + H+ (R01528, EC 1.1.1.44). Catalysed by 6-phosphogluconate dehydrogenase: V865_007156 (91105957), V865_007690 (91106491). Alternatively: 6-Phospho-D-gluconate + NAD+ <=> D-Ribulose 5-phosphate + CO2 + NADH + H+ (R10221, EC 1.1.1.343). Catalysed by 6-phosphogluconate dehydrogenase: V865_007156, V865_007690.
Step 4: D-Ribulose 5-phosphate <=> D-Xylulose 5-phosphate (R01529, EC 5.1.3.1). Catalysed by ribulose-phosphate 3-epimerase: V865_005411 (91104212).
Step 5: From the product of step 3: D-Ribulose 5-phosphate <=> D-Ribose 5-phosphate. D-Ribose 5-phosphate <=> D-Ribulose 5-phosphate (R01056, EC 5.3.1.6). Catalysed by ribose 5-phosphate isomerase A: V865_006165 (91104966); ribose 5-phosphate isomerase B: V865_005384 (91104185).
Step 6: D-Ribose 5-phosphate + D-Xylulose 5-phosphate <=> Sedoheptulose 7-phosphate + D-Glyceraldehyde 3-phosphate. Sedoheptulose 7-phosphate + D-Glyceraldehyde 3-phosphate <=> D-Ribose 5-phosphate + D-Xylulose 5-phosphate (R01641, EC 2.2.1.1). Catalysed by transketolase: V865_005926 (91104727).
Step 7: Sedoheptulose 7-phosphate + D-Glyceraldehyde 3-phosphate <=> D-Erythrose 4-phosphate + D-Fructose 6-phosphate (R08575, EC 2.2.1.2). Catalysed by transaldolase: V865_004100 (91102902), V865_007954 (91106755).
Step 8: D-Erythrose 4-phosphate + D-Xylulose 5-phosphate <=> D-Fructose 6-phosphate + D-Glyceraldehyde 3-phosphate. D-Fructose 6-phosphate + D-Glyceraldehyde 3-phosphate <=> D-Erythrose 4-phosphate + D-Xylulose 5-phosphate (R01067, EC 2.2.1.1). Catalysed by transketolase: V865_005926.
Step 9: D-Fructose 6-phosphate <=> alpha-D-Glucose 6-phosphate. alpha-D-Glucose 6-phosphate <=> D-Fructose 6-phosphate (R13199, EC 5.3.1.9). Catalysed by glucose-6-phosphate isomerase: V865_008115 (91106916).
Step 10: alpha-D-Glucose 6-phosphate <=> beta-D-Glucose 6-phosphate (R02739, EC 5.3.1.9). Catalysed by glucose-6-phosphate isomerase: V865_008115.

Glycolysis (Embden-Meyerhof pathway), glucose => pyruvate (module M00001, complete in this genome)
Step 1: alpha-D-Glucose => alpha-D-Glucose 6-phosphate. ATP + alpha-D-Glucose <=> ADP + alpha-D-Glucose 6-phosphate (R01786, EC 2.7.1.1). Catalysed by hexokinase: V865_006846 (91105647), V865_008188 (91106989).
Step 2: alpha-D-Glucose 6-phosphate <=> D-Fructose 6-phosphate. Reaction R13199 (V865_008115), as in step 9 of module M00004.
Step 3: D-Fructose 6-phosphate => D-Fructose 1,6-bisphosphate. ATP + D-Fructose 6-phosphate <=> ADP + D-Fructose 1,6-bisphosphate (R00756, EC 2.7.1.11). Catalysed by 6-phosphofructokinase 1: V865_005727 (91104528).
Step 4: D-Fructose 1,6-bisphosphate <=> Glycerone phosphate + D-Glyceraldehyde 3-phosphate (R01068, EC 4.1.2.13). Catalysed by fructose-bisphosphate aldolase, class II: V865_005390 (91104191), V865_008578 (91107379).
Step 5: Glycerone phosphate <=> D-Glyceraldehyde 3-phosphate. D-Glyceraldehyde 3-phosphate <=> Glycerone phosphate (R01015, EC 5.3.1.1). Catalysed by triosephosphate isomerase (TIM): V865_000518 (91099322).
Step 6: D-Glyceraldehyde 3-phosphate <=> 3-Phospho-D-glyceroyl phosphate. D-Glyceraldehyde 3-phosphate + Orthophosphate + NAD+ <=> 3-Phospho-D-glyceroyl phosphate + NADH + H+ (R01061, EC 1.2.1.12). Catalysed by glyceraldehyde 3-phosphate dehydrogenase (phosphorylating): V865_004697 (91103498), V865_006321 (91105122), V865_006356 (91105157).
Step 7: 3-Phospho-D-glyceroyl phosphate <=> 3-Phospho-D-glycerate. ATP + 3-Phospho-D-glycerate <=> ADP + 3-Phospho-D-glyceroyl phosphate (R01512, EC 2.7.2.3). Catalysed by phosphoglycerate kinase: V865_000298 (91099102).
Step 8: 3-Phospho-D-glycerate <=> 2-Phospho-D-glycerate. 2-Phospho-D-glycerate <=> 3-Phospho-D-glycerate (R01518, EC 5.4.2.12). Catalysed by 2,3-bisphosphoglycerate-independent phosphoglycerate mutase: V865_007108 (91105909).
Step 9: 2-Phospho-D-glycerate <=> Phosphoenolpyruvate. 2-Phospho-D-glycerate <=> Phosphoenolpyruvate + H2O (R00658, EC 4.2.1.11). Catalysed by enolase 1/2/3: V865_003431 (91102235).
Step 10: Phosphoenolpyruvate => Pyruvate. ATP + Pyruvate <=> ADP + Phosphoenolpyruvate (R00200, EC 2.7.1.40). Catalysed by pyruvate kinase: V865_005157 (91103958).

Citrate cycle (TCA cycle, Krebs cycle) (module M00009, complete in this genome)
Step 1: Acetyl-CoA + Oxaloacetate <=> Citrate. Citrate + CoA <=> Acetyl-CoA + H2O + Oxaloacetate (R00351, EC 2.3.3.1). Catalysed by citrate synthase: V865_000815 (91099619).
Step 2: Citrate => Isocitrate. Citrate <=> cis-Aconitate + H2O (R01325, EC 4.2.1.3). Catalysed by aconitate hydratase: V865_002995 (91101799). Then: Isocitrate <=> cis-Aconitate + H2O (R01900, EC 4.2.1.3). Catalysed by aconitate hydratase: V865_002995. Alternatively: Citrate <=> Isocitrate (R01324, EC 4.2.1.3). Catalysed by aconitate hydratase: V865_002995.
Step 3: Isocitrate => 2-Oxoglutarate. Isocitrate + NADP+ <=> Oxalosuccinate + NADPH + H+ (R01899, EC 1.1.1.42). Catalysed by isocitrate dehydrogenase: V865_008110 (91106911). Then: Oxalosuccinate <=> 2-Oxoglutarate + CO2 (R00268, EC 1.1.1.42). Catalysed by isocitrate dehydrogenase: V865_008110. Alternatively: Isocitrate + NADP+ <=> 2-Oxoglutarate + CO2 + NADPH + H+ (R00267, EC 1.1.1.42). Catalysed by isocitrate dehydrogenase: V865_008110. Alternatively: Isocitrate + NAD+ <=> 2-Oxoglutarate + CO2 + NADH + H+ (R00709, EC 1.1.1.41). Catalysed by isocitrate dehydrogenase (NAD+): V865_004395 (91103196), V865_005556 (91104357).
Step 4: 2-Oxoglutarate + Enzyme N6-(lipoyl)lysine => [Dihydrolipoyllysine-residue succinyltransferase] S-succinyldihydrolipoyllysine. 2-Oxoglutarate + Thiamin diphosphate <=> 3-Carboxy-1-hydroxypropyl-ThPP + CO2 (R00621, EC 1.2.4.2). Catalysed by 2-oxoglutarate dehydrogenase E1 component: V865_008398 (91107199). Then: 3-Carboxy-1-hydroxypropyl-ThPP + Enzyme N6-(lipoyl)lysine <=> [Dihydrolipoyllysine-residue succinyltransferase] S-succinyldihydrolipoyllysine + Thiamin diphosphate (R03316, EC 1.2.4.2). Catalysed by 2-oxoglutarate dehydrogenase E1 component: V865_008398. Alternatively: 2-Oxoglutarate + Enzyme N6-(lipoyl)lysine <=> [Dihydrolipoyllysine-residue succinyltransferase] S-succinyldihydrolipoyllysine + CO2 (R01700, EC 1.2.4.2). Catalysed by 2-oxoglutarate dehydrogenase E1 component: V865_008398.
Step 5: [Dihydrolipoyllysine-residue succinyltransferase] S-succinyldihydrolipoyllysine => Succinyl-CoA + Enzyme N6-(dihydrolipoyl)lysine. Succinyl-CoA + Enzyme N6-(dihydrolipoyl)lysine <=> CoA + [Dihydrolipoyllysine-residue succinyltransferase] S-succinyldihydrolipoyllysine (R02570, EC 2.3.1.61). Catalysed by 2-oxoglutarate dehydrogenase E2 component (dihydrolipoamide succinyltransferase): V865_008493 (91107294).
Step 6: Enzyme N6-(dihydrolipoyl)lysine => Enzyme N6-(lipoyl)lysine. Enzyme N6-(dihydrolipoyl)lysine + NAD+ <=> Enzyme N6-(lipoyl)lysine + NADH + H+ (R07618, EC 1.8.1.4). Catalysed by dihydrolipoyl dehydrogenase: V865_006033 (91104834).
Step 7: Succinyl-CoA <=> Succinate. GTP + Succinate + CoA <=> GDP + Orthophosphate + Succinyl-CoA (R00432, EC 6.2.1.4). Catalysed by succinyl-CoA synthetase alpha subunit: V865_000176 (91098980); succinyl-CoA synthetase beta subunit: V865_006632 (91105433). Alternatively: ITP + Succinate + CoA <=> IDP + Orthophosphate + Succinyl-CoA (R00727, EC 6.2.1.4). Catalysed by succinyl-CoA synthetase alpha subunit: V865_000176; succinyl-CoA synthetase beta subunit: V865_006632.
Step 8: Succinate <=> Fumarate. Quinone + Succinate <=> Hydroquinone + Fumarate (R02164, EC 1.3.5.1). Catalysed by succinate dehydrogenase (ubiquinone) flavoprotein subunit: V865_001615 (91100419); succinate dehydrogenase (ubiquinone) iron-sulfur subunit: V865_002269 (91101073); succinate dehydrogenase (ubiquinone) cytochrome b560 subunit: V865_001171 (91099975); succinate dehydrogenase (ubiquinone) membrane anchor subunit: V865_008545 (91107346).
Step 9: Fumarate <=> (S)-Malate. (S)-Malate <=> Fumarate + H2O (R01082, EC 4.2.1.2). Catalysed by fumarate hydratase, class II: V865_007001 (91105802).
Step 10: (S)-Malate <=> Oxaloacetate. (S)-Malate + NAD+ <=> Oxaloacetate + NADH + H+ (R00342, EC 1.1.1.37). Catalysed by malate dehydrogenase: V865_002270 (91101074), V865_002645 (91101449).

Formaldehyde assimilation, xylulose monophosphate pathway (module M00344, complete in this genome)
Step 1: Formaldehyde => Glycerone. D-Xylulose 5-phosphate + Formaldehyde <=> D-Glyceraldehyde 3-phosphate + Glycerone (R01440, EC 2.2.1.3). Catalysed by dihydroxyacetone synthase: V865_000691 (91099495), V865_001886 (91100690).
Step 2: Glycerone => Glycerone phosphate. ATP + Glycerone <=> ADP + Glycerone phosphate (R01011, EC 2.7.1.29). Catalysed by triose/dihydroxyacetone kinase / FAD-AMP lyase (cyclizing): V865_005383 (91104184), V865_007362 (91106163).
Step 3: Glycerone phosphate <=> D-Fructose 1,6-bisphosphate. Reaction R01068 (V865_005390, V865_008578), as in step 4 of module M00001.
Step 4: D-Fructose 1,6-bisphosphate => D-Fructose 6-phosphate. D-Fructose 1,6-bisphosphate + H2O <=> D-Fructose 6-phosphate + Orthophosphate (R00762, EC 3.1.3.11). Catalysed by fructose-1,6-bisphosphatase I: V865_000819 (91099623).

Glyoxylate cycle (module M00012, complete in this genome)
Step 1: Acetyl-CoA + Oxaloacetate <=> Citrate. Reaction R00351 (V865_000815), as in step 1 of module M00009.
Step 2: Citrate => cis-Aconitate. Reaction R01325 (V865_002995), as in step 2 of module M00009.
Step 3: cis-Aconitate => Isocitrate. Reaction R01900 (V865_002995), as in step 2 of module M00009.
Step 4: Isocitrate => Glyoxylate. Isocitrate <=> Succinate + Glyoxylate (R00479, EC 4.1.3.1). Catalysed by isocitrate/methylisocitrate lyase: V865_004130 (91102932), V865_008221 (91107022).
Step 5: Acetyl-CoA + Glyoxylate <=> (S)-Malate. (S)-Malate + CoA <=> Acetyl-CoA + H2O + Glyoxylate (R00472, EC 2.3.3.9). Catalysed by malate synthase: V865_004482 (91103283).
Step 6: (S)-Malate <=> Oxaloacetate. Reaction R00342 (V865_002270, V865_002645), as in step 10 of module M00009.

Glycine cleavage system (module M00621, complete in this genome)
Step 1: Glycine + Lipoylprotein <=> [Protein]-S8-aminomethyldihydrolipoyllysine + CO2 (R03425, EC 1.4.4.2). Catalysed by glycine cleavage system P protein (glycine dehydrogenase): V865_003890 (91102692).
Step 2: [Protein]-S8-aminomethyldihydrolipoyllysine + Tetrahydrofolate <=> Dihydrolipoylprotein + 5,10-Methylenetetrahydrofolate + Ammonia (R04125, EC 2.1.2.10). Catalysed by glycine cleavage system T protein (aminomethyltransferase): V865_007347 (91106148).
Step 3: Dihydrolipoylprotein => Lipoylprotein. Dihydrolipoylprotein + NAD+ <=> Lipoylprotein + NADH + H+ (R03815, EC 1.8.1.4). Catalysed by dihydrolipoyl dehydrogenase: V865_006033.
Step 4: From the substrate of step 2: Glycine + Tetrahydrofolate => Ammonia + 5,10-Methylenetetrahydrofolate. Glycine + Tetrahydrofolate + NAD+ <=> 5,10-Methylenetetrahydrofolate + Ammonia + CO2 + NADH + H+ (R01221, EC 1.4.1.27). Catalysed by glycine cleavage system P protein (glycine dehydrogenase): V865_003890; dihydrolipoyl dehydrogenase: V865_006033; glycine cleavage system T protein (aminomethyltransferase): V865_007347; glycine cleavage system H protein: V865_003339 (91102143).

Photorespiration (module M00532, partly present)
Step 1: D-Ribulose 1,5-bisphosphate => 2-Phosphoglycolate + 3-Phospho-D-glycerate. Reaction R03140. No gene is listed for this step.
Step 2: 2-Phosphoglycolate => Glycolate. Reaction R01334. No gene is listed for this step.
Step 3: Glycolate + Oxygen <=> Glyoxylate + Hydrogen peroxide (R00475, EC 1.1.3.15). Catalysed by (S)-2-hydroxy-acid oxidase: V865_005109 (91103910).
Step 4: Hydrogen peroxide => Oxygen. 2 Hydrogen peroxide <=> Oxygen + 2 H2O (R00009, EC 1.11.1.6). Catalysed by catalase: V865_003460 (91102263), V865_006927 (91105728), V865_007936 (91106737), V865_008515 (91107316).
Step 5: From the product of step 3: Glyoxylate + L-Glutamate => 2-Oxoglutarate + Glycine. Glycine + 2-Oxoglutarate <=> Glyoxylate + L-Glutamate (R00372, EC 2.6.1.44). Catalysed by alanine-glyoxylate transaminase / serine-glyoxylate transaminase / serine-pyruvate transaminase: V865_001349 (91100153).
- Alternative to step 5: Glyoxylate => Glycine. L-Alanine + Glyoxylate <=> Pyruvate + Glycine (R00369, EC 2.6.1.44). Catalysed by alanine-glyoxylate transaminase / serine-glyoxylate transaminase / serine-pyruvate transaminase: V865_001349.
Step 6: Glycine => L-Serine. 5,10-Methylenetetrahydrofolate + Glycine + H2O <=> Tetrahydrofolate + L-Serine (R00945, EC 2.1.2.1). Catalysed by glycine hydroxymethyltransferase: V865_005798 (91104599).
Step 7: L-Serine + Glyoxylate <=> Hydroxypyruvate + Glycine (R00588, EC 2.6.1.45). Catalysed by alanine-glyoxylate transaminase / serine-glyoxylate transaminase / serine-pyruvate transaminase: V865_001349.
Step 8: Hydroxypyruvate => D-Glycerate. Reaction R01388 or R01392. No gene is listed for this step.
Step 9: D-Glycerate => 3-Phospho-D-glycerate. ATP + D-Glycerate <=> ADP + 3-Phospho-D-glycerate (R01514, EC 2.7.1.31). Catalysed by D-glycerate 3-kinase: V865_006320 (91105121).
Step 10: From the product of step 7: Glycine => Ammonia. Reaction R01221 (V865_003890, V865_006033, V865_007347, V865_003339), as in step 4 of module M00621.

Malonate semialdehyde pathway, propanoyl-CoA => acetyl-CoA (module M00013, partly present)
Step 1: Propanoyl-CoA => Propenoyl-CoA. Propanoyl-CoA + Oxygen <=> Propenoyl-CoA + Hydrogen peroxide (R12356, EC 1.3.3.6). Catalysed by acyl-CoA oxidase: V865_000033 (91098837).
Step 2: Propenoyl-CoA => 3-Hydroxypropionyl-CoA. 3-Hydroxypropionyl-CoA <=> Propenoyl-CoA + H2O (R03045, EC 4.2.1.17, 4.2.1.-). Catalysed by enoyl-CoA hydratase: V865_001264 (91100068); multifunctional beta-oxidation protein: V865_007888 (91106689).
Step 3: 3-Hydroxypropionyl-CoA => 3-Hydroxypropanoate. 3-Hydroxypropanoate + CoA <=> 3-Hydroxypropionyl-CoA + H2O (R03158, EC 3.1.2.4). Catalysed by 3-hydroxyisobutyryl-CoA hydrolase: V865_001066 (91099870).
Step 4: 3-Hydroxypropanoate => 3-Oxopropanoate. Reaction R01608. No gene is listed for this step.
Step 5: 3-Oxopropanoate => Acetyl-CoA. 3-Oxopropanoate + CoA + NAD+ <=> Acetyl-CoA + CO2 + NADH + H+ (R00705, EC 1.2.1.18, 1.2.1.27). Catalysed by malonate-semialdehyde dehydrogenase (acetylating) / methylmalonate-semialdehyde dehydrogenase: V865_001801 (91100605). Alternatively: 3-Oxopropanoate + CoA + NADP+ <=> Acetyl-CoA + CO2 + NADPH + H+ (R00706, EC 1.2.1.18). Catalysed by malonate-semialdehyde dehydrogenase (acetylating) / methylmalonate-semialdehyde dehydrogenase: V865_001801.

Serine biosynthesis, glycerate-3P => serine (module M00020, partly present)
Step 1: 3-Phospho-D-glycerate => 3-Phosphonooxypyruvate. 3-Phospho-D-glycerate + NAD+ <=> 3-Phosphonooxypyruvate + NADH + H+ (R01513, EC 1.1.1.95). Catalysed by D-3-phosphoglycerate dehydrogenase / 2-oxoglutarate reductase: V865_006523 (91105324).
Step 2: 3-Phosphonooxypyruvate => O-Phospho-L-serine. O-Phospho-L-serine + 2-Oxoglutarate <=> 3-Phosphonooxypyruvate + L-Glutamate (R04173, EC 2.6.1.52). Catalysed by phosphoserine aminotransferase: V865_003703 (91102506).
Step 3: O-Phospho-L-serine => L-Serine. Reaction R00582. No gene is listed for this step.

C4-dicarboxylic acid cycle, phosphoenolpyruvate carboxykinase type (module M00170, partly present)
Step 1: Phosphoenolpyruvate => Oxaloacetate. Reaction R00345. No gene is listed for this step.
Step 2: Oxaloacetate <=> L-Aspartate. L-Aspartate + 2-Oxoglutarate <=> Oxaloacetate + L-Glutamate (R00355, EC 2.6.1.1). Catalysed by aspartate aminotransferase, mitochondrial: V865_005238 (91104039), V865_005242 (91104043).
Step 3: L-Aspartate <=> Oxaloacetate. Reaction R00355 (V865_005238, V865_005242), as in step 2 of module M00170.
Step 4: Oxaloacetate => Phosphoenolpyruvate. ATP + Oxaloacetate <=> ADP + Phosphoenolpyruvate + CO2 (R00341, EC 4.1.1.49). Catalysed by phosphoenolpyruvate carboxykinase (ATP): V865_001656 (91100460).

Further reactions
- Crotonoyl-CoA <=> (S)-3-Hydroxybutanoyl-CoA. (S)-3-Hydroxybutanoyl-CoA <=> Crotonoyl-CoA + H2O (R03026, EC 4.2.1.17). Catalysed by enoyl-CoA hydratase: V865_001264.
- Acetoacetyl-CoA <=> Acetyl-CoA. 2 Acetyl-CoA <=> CoA + Acetoacetyl-CoA (R00238, EC 2.3.1.9). Catalysed by acetyl-CoA C-acetyltransferase: V865_003609 (91102412).
- D-Erythrose 4-phosphate + Glycerone phosphate => Sedoheptulose 1,7-bisphosphate. Sedoheptulose 1,7-bisphosphate <=> Glycerone phosphate + D-Erythrose 4-phosphate (R01829, EC 4.1.2.13). Catalysed by fructose-bisphosphate aldolase, class II: V865_005390, V865_008578.
- Pyruvate => Oxaloacetate. ATP + Pyruvate + HCO3- <=> ADP + Orthophosphate + Oxaloacetate (R00344, EC 6.4.1.1). Catalysed by pyruvate carboxylase: V865_004900 (91103701).
- (S)-Malate <=> Pyruvate. (S)-Malate + NAD+ <=> Pyruvate + CO2 + NADH + H+ (R00214, EC 1.1.1.38). Catalysed by malate dehydrogenase (oxaloacetate-decarboxylating): V865_001719 (91100523), V865_004589 (91103390).
- Pyruvate <=> L-Alanine. L-Alanine + 2-Oxoglutarate <=> Pyruvate + L-Glutamate (R00258, EC 2.6.1.2). Catalysed by alanine transaminase: V865_000137 (91098941).
- Acetate <=> Acetyl phosphate. ATP + Acetate <=> ADP + Acetyl phosphate (R00315, EC 2.7.2.1). Catalysed by acetate kinase: V865_003145 (91101949).
- Acetate => Acetyl-CoA. ATP + Acetate + CoA <=> AMP + Diphosphate + Acetyl-CoA (R00235, EC 6.2.1.1). Catalysed by acetyl-CoA synthetase: V865_006499 (91105300).
- (S)-Malate <=> Pyruvate + CO2. (S)-Malate + NADP+ <=> Pyruvate + CO2 + NADPH + H+ (R00216, EC 1.1.1.40). Catalysed by malate dehydrogenase (oxaloacetate-decarboxylating)(NADP+): V865_003348 (91102152).
- O-Acetyl-L-serine + Hydrogen sulfide => L-Cysteine. O-Acetyl-L-serine + Hydrogen sulfide <=> L-Cysteine + Acetate (R00897, EC 2.5.1.47). Catalysed by cysteine synthase: V865_002560 (91101364), V865_003942 (91102744).
- D-Ribose 5-phosphate <=> 5-Phospho-alpha-D-ribose 1-diphosphate. ATP + D-Ribose 5-phosphate <=> AMP + 5-Phospho-alpha-D-ribose 1-diphosphate (R01049, EC 2.7.6.1). Catalysed by ribose-phosphate pyrophosphokinase: V865_000334 (91099138), V865_007301 (91106102).
- Pyruvate => Acetyl-CoA. Pyruvate + CoA + NAD+ <=> Acetyl-CoA + CO2 + NADH + H+ (R00209, EC 1.2.1.104). Catalysed by pyruvate dehydrogenase E1 component subunit alpha: V865_006323 (91105124); pyruvate dehydrogenase E1 component subunit beta: V865_002510 (91101314); dihydrolipoyl dehydrogenase: V865_006033; pyruvate dehydrogenase E2 component (dihydrolipoyllysine-residue acetyltransferase): V865_002721 (91101525).
- Butanoyl-CoA => Crotonoyl-CoA. Butanoyl-CoA + FAD <=> FADH2 + Crotonoyl-CoA (R01175, EC 1.3.3.6). Catalysed by acyl-CoA oxidase: V865_000033.
- (S)-3-Hydroxybutanoyl-CoA <=> Acetoacetyl-CoA. (S)-3-Hydroxybutanoyl-CoA + NADP+ <=> Acetoacetyl-CoA + NADPH + H+ (R01976, EC 1.1.1.157). Catalysed by 3-hydroxybutyryl-CoA dehydrogenase: V865_001983 (91100787).
- 2-Oxoglutarate => Succinyl-CoA. 2-Oxoglutarate + CoA + NAD+ <=> Succinyl-CoA + CO2 + NADH + H+ (R08549, EC 1.2.1.105). Catalysed by 2-oxoglutarate dehydrogenase E1 component: V865_008398; dihydrolipoyl dehydrogenase: V865_006033; 2-oxoglutarate dehydrogenase E2 component (dihydrolipoamide succinyltransferase): V865_008493.
- alpha-D-Glucose 6-phosphate <=> beta-D-Fructose 6-phosphate (R02740, EC 5.3.1.9). Catalysed by glucose-6-phosphate isomerase: V865_008115.
- L-Serine => Ammonia + Pyruvate. L-Serine <=> Pyruvate + Ammonia (R00220, EC 4.3.1.17, 4.3.1.19). Catalysed by threonine dehydratase: V865_002693 (91101497), V865_007163 (91105964); L-serine/L-threonine ammonia-lyase: V865_001483 (91100287), V865_001541 (91100345).
- Formate => CO2. Formate + NAD+ <=> H+ + CO2 + NADH (R00519, EC 1.17.1.9). Catalysed by formate dehydrogenase: V865_007434 (91106235).
- D-Gluconic acid => 6-Phospho-D-gluconate. ATP + D-Gluconic acid <=> ADP + 6-Phospho-D-gluconate (R01737, EC 2.7.1.12). Catalysed by gluconokinase: V865_005961 (91104762).
- Formaldehyde => Formate. S-Formylglutathione + H2O <=> Formate + Glutathione (R00527, EC 3.1.2.12). Catalysed by S-formylglutathione hydrolase: V865_007704 (91106505).
- Formaldehyde => Formate. S-(Hydroxymethyl)glutathione + NAD+ <=> S-Formylglutathione + NADH + H+ (R06983, EC 1.1.1.284). Catalysed by S-(hydroxymethyl)glutathione dehydrogenase / alcohol dehydrogenase: V865_007863 (91106664).
- Formamide => Formate + Ammonia. Formamide + H2O <=> Formate + Ammonia (R00524, EC 3.5.1.49). Catalysed by formamidase: V865_005940 (91104741).
- D-Glucono-1,5-lactone => D-Gluconic acid. D-Glucono-1,5-lactone + H2O <=> D-Gluconic acid (R01519, EC 3.1.1.17). Catalysed by gluconolactonase: V865_003415 (91102219), V865_003958 (91102760), V865_005621 (91104422).

Modules complete in this genome
- Formaldehyde assimilation, xylulose monophosphate pathway (M00344)
- Citrate cycle, first carbon oxidation, oxaloacetate => 2-oxoglutarate (M00010)
- Citrate cycle, second carbon oxidation, 2-oxoglutarate => oxaloacetate (M00011)
- Glyoxylate cycle (M00012)
- Glycolysis, core module involving three-carbon compounds (M00002)
- Pentose phosphate pathway (Pentose phosphate cycle) (M00004)
- PRPP biosynthesis, ribose-5P => PRPP (M00005)
- Pentose phosphate pathway, oxidative phase, glucose-6P => ribulose-5P (M00006)
- Glycolysis (Embden-Meyerhof pathway), glucose => pyruvate (M00001)
- Pentose phosphate pathway, non-oxidative phase, fructose-6P => ribose-5P (M00007)
- Citrate cycle (TCA cycle, Krebs cycle) (M00009)
- Glycine cleavage system (M00621)
- Pyruvate oxidation, pyruvate => acetyl-CoA (M00307)
